Glycerolipid metabolism in Mediterraneibacter gnavus ATCC 29149
Subsystem of . (ModelSEED/MicrobiomeNotebooks), a genome-scale metabolic model of Mediterraneibacter gnavus ATCC 29149. It holds 4 reactions and 9 genes.
The model file names no subsystems; reactions are grouped by the subsystem or pathway that their identifiers have in BiGG, VMH, KEGG or MetaCyc, so a group may be only a fragment of its pathway.

1. glycerol:NAD+ 2-oxidoreductase, EC 1.1.1.6
   NAD + Glycerol <-> NADH + H+ + Glycerone  (cytosol)
   Genes: MMHOAN_01460 or MMHOAN_10305

2. ATP:glycerol 3-phosphotransferase, EC 2.7.1.30
   ATP + Glycerol -> ADP + H+ + Glycerol-3-phosphate  (cytosol)
   Genes: MMHOAN_01905 or MMHOAN_10945

3. Glycerol:NAD+ oxidoreductase, EC 1.1.1.-, 1.1.1.1, 1.1.1.21
   NAD + Glycerol <-> NADH + H+ + D-Glyceraldehyde  (cytosol)
   Genes: MMHOAN_03035 or MMHOAN_12390 or MMHOAN_13420

4. D-Glyceraldehyde:NAD+ oxidoreductase, EC 1.2.1.3
   H2O + NAD + D-Glyceraldehyde -> NADH + 2 H+ + Glycerate  (cytosol)
   Genes: MMHOAN_00910 or MMHOAN_13425